Vitamin B6 metabolism in Arabidopsis thaliana
Subsystem of athaliana_plastidial_thylakoid_052324 (samseaver/omic_amn_mm), a genome-scale metabolic model of Arabidopsis thaliana. It holds 6 reactions and 3 genes.
The model file names no subsystems; reactions are grouped by the subsystem or pathway that their identifiers have in BiGG, VMH, KEGG or MetaCyc, so a group may be only a fragment of its pathway.

1. Pyridoxine:NADP+ 4-oxidoreductase (rxn01249_d0), EC 1.1.1.65
   Pyridoxol + NADP ⇌ NADPH + H+ + Pyridoxal  (d0)
   Genes: PLR1

2. ATP:pyridoxal 5'-phosphotransferase (rxn00124_d0), EC 2.7.1.35
   Pyridoxal + ATP ⇌ Pyridoxal phosphate + ADP + H+  (d0)
   Genes: SOS4

3. ATP:pyridoxal 5'-phosphotransferase (rxn01396_d0), EC 2.7.1.-, 2.7.1.35
   ATP + Pyridoxol ⇌ ADP + H+ + Pyridoxine phosphate  (d0)
   Genes: SOS4

4. Pyridoxine 5-phosphate:oxygen oxidoreductase (deaminating) (rxn00209_d0), EC 1.4.3.5
   Pyridoxine phosphate + O2 → Pyridoxal phosphate + H2O2  (d0)
   Genes: PPOX

5. ATP:pyridoxal 5'-phosphotransferase (rxn01807_d0), EC 2.7.1.35
   PM + ATP ⇌ ADP + H+ + Pyridoxamine phosphate  (d0)
   Genes: SOS4

6. Pyridoxamine-5'-phosphate:oxygen oxidoreductase (deaminating) (rxn00208_d0), EC 1.4.3.5
   O2 + Pyridoxamine phosphate + H2O → H2O2 + NH3 + Pyridoxal phosphate  (d0)
   Genes: PPOX